One subsystem of AGORA2 Actinomyces sp ph3, a genome-scale metabolic model of Actinomyces sp ph3, version 2.01: 5 reactions and 4 genes.

reaction | equation | compartment | EC | gene rule | PMID
Fumarylacetoacetase | 4-fumarylacetoacetate(2-) + H2O => Acetoacetate + Fumarate + H+ | cytosol | 3.7.1.2 | HGAS_RS02325 | -
Arogenate dehydrogenase (NAD+) | L-Arogenate + NAD+ <=> CO2 + NADH + L-tyrosine | cytosol | 1.3.1.43 | HGAS_RS00490 | -
Arogenate dehydrogenase (NADP+) | L-Arogenate + NADP+ <=> CO2 + NADPH + L-tyrosine | cytosol | 1.3.1.78 | HGAS_RS00490 | -
Tyrosine Transaminase | 2-Oxoglutarate + L-tyrosine <=> 3-(4-hydroxyphenyl)pyruvate + L-glutamate | cytosol | 2.6.1.1, 2.6.1.5, 2.6.1.57, 2.6.1.9 | HGAS_RS06195 | -
prephenate dehydrogenase | NAD+ + Prephenate => 3-(4-hydroxyphenyl)pyruvate + CO2 + NADH | cytosol | 1.3.1.12 | HGAS_RS01590 | -

Subsystem: Tyrosine metabolism